One subsystem of AGORA2 Streptococcus parauberis KCTC 11537, a genome-scale metabolic model of Streptococcus parauberis KCTC 11537, version 2.01: 4 reactions and 5 genes.

- 5-hydroxy-L-tryptophan + H+ → CO2 + Serotonin in the cytosol. 5-Hydroxy-L-Tryptophan Decarboxy-Lyase (EC 4.1.1.28), encoded by g.3766.peg.1347 or g.3766.peg.1813 or g.3766.peg.1890. MetaNetX MNXR95078.
- 5-hydroxykynurenine + H+ → 5-Hydroxykynurenamine + CO2 in the cytosol. 5-Hydroxykynurenamine Decarboxy-Lyase (EC 4.1.1.28), encoded by g.3766.peg.1890 or g.3766.peg.1813 or g.3766.peg.1347. MetaNetX MNXR279.
- 2 Acetyl-CoA ⇌ Acetoacetyl-CoA + CoA in the cytosol. Acetyl Coenzyme A C-Acetyltransferase (EC 2.3.1.9), encoded by (g.3766.peg.1687 or g.3766.peg.1276) or (g.3766.peg.1276 or g.3766.peg.1687). Rhea 21039; KEGG R00238; MetaNetX MNXR95194.
- H+ + L-tryptophan → CO2 + Tryptamine in the cytosol. L-Tryptophan Decarboxy-Lyase (EC 4.1.1.28), encoded by g.3766.peg.1347 or g.3766.peg.1813 or g.3766.peg.1890. Rhea 30342; KEGG R00685; MetaNetX MNXR101250.

Subsystem: Tryptophan metabolism